Degradation of aromatic compounds - Halomonas elongata
KEGG pathway hel01220
Organism: Halomonas elongata (Prokaryotes > Bacteria > other Gammaproteobacteria > Halomonas)
Derived from the reference map by orthology, which does not show that the pathway is active here.
Class: Pathway map

Microorganisms are known to be capable of degrading diverse chemical substances including man-made chemicals in the environment that are mostly aromatic compounds. This diagram illustrates combination patterns of reaction modules for biodegradation of aromatic compounds, consisting of three main types of ring dihydroxylation modules, followed by meta- or ortho-cleavage modules, together with an optional preprocessing module for converting methyl group to carboxyl group on the aromatic ring.

## Reactions
* 2-Oxo-2,3-dihydrofuran-5-acetate => 3-Oxoadipate. 2-Oxo-2,3-dihydrofuran-5-acetate + H2O <=> 3-Oxoadipate (R02991, EC 3.1.1.24). Catalysed by 3-oxoadipate enol-lactonase / 4-carboxymuconolactone decarboxylase: HELO_3958.
* 3,4-Dihydroxybenzoate => 3-Carboxy-cis,cis-muconate. 3,4-Dihydroxybenzoate + Oxygen <=> 3-Carboxy-cis,cis-muconate (R01631, EC 1.13.11.3). Catalysed by protocatechuate 3,4-dioxygenase, alpha subunit: pcaG (HELO_3955); protocatechuate 3,4-dioxygenase, beta subunit: pcaH (HELO_3956).
* 3-Carboxy-cis,cis-muconate => 2-Carboxy-2,5-dihydro-5-oxofuran-2-acetate. 2-Carboxy-2,5-dihydro-5-oxofuran-2-acetate <=> 3-Carboxy-cis,cis-muconate (R03307, EC 5.5.1.2). Catalysed by 3-carboxy-cis,cis-muconate cycloisomerase: pcaB (HELO_3963).
* 2-Carboxy-2,5-dihydro-5-oxofuran-2-acetate => 2-Oxo-2,3-dihydrofuran-5-acetate. 2-Carboxy-2,5-dihydro-5-oxofuran-2-acetate <=> 2-Oxo-2,3-dihydrofuran-5-acetate + CO2 (R03470, EC 4.1.1.44). Catalysed by 4-carboxymuconolactone decarboxylase: HELO_1856; 3-oxoadipate enol-lactonase / 4-carboxymuconolactone decarboxylase: HELO_3958.
* 4-Hydroxybenzoate => 3,4-Dihydroxybenzoate. 4-Hydroxybenzoate + Oxygen + NADPH + H+ <=> 3,4-Dihydroxybenzoate + NADP+ + H2O (R01298, EC 1.14.13.2). Catalysed by p-hydroxybenzoate 3-monooxygenase: pobA (HELO_3929).
* Phenol => 4-Hydroxybenzoate. 4-Hydroxybenzoate <=> Phenol + CO2 (R01238, EC 4.1.1.61). Catalysed by flavin prenyltransferase: ubiX (HELO_2188).
* epsilon-Caprolactone => 6-Hydroxyhexanoic acid. epsilon-Caprolactone + H2O <=> 6-Hydroxyhexanoic acid (R03751, EC 3.1.1.17). Catalysed by gluconolactonase: gnl (HELO_1553).
* 1-Hydroxymethylnaphthalene => 1-Naphthaldehyde. 1-Hydroxymethylnaphthalene + NAD+ <=> 1-Naphthaldehyde + NADH + H+ (R06917, EC 1.1.1.1). Catalysed by S-(hydroxymethyl)glutathione dehydrogenase / alcohol dehydrogenase: frmA (HELO_3466); alcohol dehydrogenase, propanol-preferring: adh2 (HELO_2818).
* (2-Naphthyl)methanol => 2-Naphthaldehyde. (2-Naphthyl)methanol + NAD+ <=> 2-Naphthaldehyde + NADH + H+ (R06927, EC 1.1.1.1). Catalysed by S-(hydroxymethyl)glutathione dehydrogenase / alcohol dehydrogenase: frmA; alcohol dehydrogenase, propanol-preferring: adh2.
